One subsystem of AGORA2 Bacteroides vulgatus ERR2221206, a genome-scale metabolic model of Bacteroides vulgatus ERR2221206, version 2.01: 20 reactions and 21 genes.

reaction | equation | compartment | EC | gene rule | PMID
aspartate kinase, irreversible | L-aspartate + ATP -> 4-Phospho-L-aspartate + ADP | cytosol | - | ERR2221206.contigs.RAST.CDS.2369 or ERR2221206.contigs.RAST.CDS.3982 or ERR2221206.contigs.RAST.CDS.3900 | -
aspartate-semialdehyde dehydrogenase | L-Aspartate 4-semialdehyde + NADP+ + phosphate <-> 4-Phospho-L-aspartate + H+ + NADPH | cytosol | 1.2.1.11 | ERR2221206.contigs.RAST.CDS.1403 | -
Choline sulfate sulfohydrolase | Choline sulfate + H2O -> Choline + H+ + sulfate | cytosol | 3.1.6.6 | ERR2221206.contigs.RAST.CDS.2466 or ERR2221206.contigs.RAST.CDS.4420 | -
glycerate dehydrogenase | H+ + 3-hydroxypyruvate + NADH <-> D-glycerate + NAD+ | cytosol | 1.1.1.29 | ERR2221206.contigs.RAST.CDS.4171 | -
Glycerate dehydrogenase (NADP) | H+ + 3-hydroxypyruvate + NADPH <-> D-glycerate + NADP+ | cytosol | 1.1.1.79, 1.1.1.81 | ERR2221206.contigs.RAST.CDS.4171 | -
homoserine dehydrogenase (NADH) | L-homoserine + NAD+ <-> L-Aspartate 4-semialdehyde + H+ + NADH | cytosol | 1.1.1.3 | ERR2221206.contigs.RAST.CDS.2369 | -
homoserine dehydrogenase (NADPH) | L-homoserine + NADP+ <-> L-Aspartate 4-semialdehyde + H+ + NADPH | cytosol | 1.1.1.3 | ERR2221206.contigs.RAST.CDS.2369 | -
homoserine kinase | ATP + L-homoserine -> ADP + H+ + O-phosphonato-L-homoserine(2-) | cytosol | 2.7.1.39 | - | -
Threonine Synthase | H2O + O-phosphonato-L-homoserine(2-) -> phosphate + L-threonine | cytosol | 4.2.3.1 | ERR2221206.contigs.RAST.CDS.2371 | -
Threonine aldolase | L-threonine -> Acetaldehyde + Glycine | cytosol | - | ERR2221206.contigs.RAST.CDS.2699 | -
glycine-cleavage complex | Glycine + H+ + Lipoylprotein -> S-Aminomethyldihydrolipoylprotein + CO2 | cytosol | 1.4.4.2 | ERR2221206.contigs.RAST.CDS.216 | -
glycine cleavage complex | S-Aminomethyldihydrolipoylprotein + 5,6,7,8-Tetrahydrofolate -> Dihydrolipolprotein + 5,10-Methylenetetrahydrofolate + Ammonium | cytosol | 2.1.2.10 | ERR2221206.contigs.RAST.CDS.2657 and ERR2221206.contigs.RAST.CDS.124 | -
glycine-cleavage complex | Dihydrolipolprotein + NAD+ -> H+ + Lipoylprotein + NADH | cytosol | 1.8.1.4 | ERR2221206.contigs.RAST.CDS.4327 or (ERR2221206.contigs.RAST.CDS.216 and ERR2221206.contigs.RAST.CDS.2657) or (unknown gene and ERR2221206.contigs.RAST.CDS.2657 and unknown gene) | -
Glycine Hydroxymethyltransferase, Reversible | L-serine + 5,6,7,8-Tetrahydrofolate <-> Glycine + H2O + 5,10-Methylenetetrahydrofolate | cytosol | 2.1.2.1 | ERR2221206.contigs.RAST.CDS.4066 | -
glycine C-acetyltransferase | Acetyl-CoA + Glycine <-> L-2-amino-3-oxobutanoic acid + CoA | cytosol | 2.3.1.29 | ERR2221206.contigs.RAST.CDS.4361 | -
L-threonine dehydrogenase | NAD+ + L-threonine -> L-2-amino-3-oxobutanoic acid + H+ + NADH | cytosol | 1.1.1.103 | ERR2221206.contigs.RAST.CDS.4362 | -
L-Threonine Deaminase | L-threonine -> 2-Oxobutanoate + Ammonium | cytosol | 4.3.1.19 | ERR2221206.contigs.RAST.CDS.3865 | -
3-Phospho-D-glycerateNAD+ 2-oxidoreductase | 3-Phospho-D-glycerate + NAD+ <-> 3-phosphonatooxypyruvate(3-) + H+ + NADH | cytosol | 1.1.1.95 | ERR2221206.contigs.RAST.CDS.3847 or ERR2221206.contigs.RAST.CDS.223 | -
Phosphoserine Transaminase | 3-phosphonatooxypyruvate(3-) + L-glutamate -> 2-Oxoglutarate + O-Phospho-L-serine | cytosol | 2.6.1.52 | ERR2221206.contigs.RAST.CDS.224 | -
Phosphoserine Phosphatase (L-Serine) | H2O + O-Phospho-L-serine -> phosphate + L-serine | cytosol | 3.1.3.3 | ERR2221206.contigs.RAST.CDS.730 | -

Subsystem: Glycine, serine, alanine, and threonine metabolism